Glycolysis / Gluconeogenesis in an organism or community that the file does not name
Subsystem of iGC535_HighHCO3 (cristalzucsd/Nitrosomonaseuropaea), a genome-scale metabolic model of an organism or community that the file does not name. It holds 16 reactions and 22 genes.
The model file names no subsystems; reactions are grouped by the subsystem or pathway that their identifiers have in BiGG, VMH, KEGG or MetaCyc, so a group may be only a fragment of its pathway.

reaction | equation | compartment | EC | gene rule | PMID
Enolase | D-Glycerate 2-phosphate <=> H2O + Phosphoenolpyruvate | cytosol | 4.2.1.11 | ALW85_RS05435 | -
Pyruvate kinase | ADP + H+ + Phosphoenolpyruvate => ATP + Pyruvate | cytosol | 2.7.1.40 | ALW85_RS01715 | -
Pyruvate dehydrogenase | Coenzyme A + Nicotinamide adenine dinucleotide + Pyruvate => Acetyl-CoA + CO2 + Nicotinamide adenine dinucleotide - reduced | cytosol | 1.2.1, 1.2.1.51, 1.2.4.1 | ALW85_RS01900 or (ALW85_RS04040 and ALW85_RS11260 and ALW85_RS12095) or ALW85_RS01905 | -
Phosphoenolpyruvate synthase | ATP + H2O + Pyruvate => AMP + 2 H+ + Phosphoenolpyruvate + Phosphate | cytosol | 2.7.9.2 | ALW85_RS12335 | -
Glycine-cleavage complex | Dihydrolipolprotein + Nicotinamide adenine dinucleotide => H+ + Lipoylprotein + Nicotinamide adenine dinucleotide - reduced | cytosol | 1.8.1.4 | ALW85_RS03200 and ALW85_RS03205 | -
Phosphoglycerate mutase | D-Glycerate 2-phosphate <=> 3-Phospho-D-glycerate | cytosol | 5.4.2.1, 5.4.2.11, 5.4.2.12 | ALW85_RS00925 or ALW85_RS09275 | -
Phosphoglycerate kinase | 3-Phospho-D-glycerate + ATP <=> 3-Phospho-D-glyceroyl phosphate + ADP | cytosol | 2.7.2.3 | ALW85_RS01720 | -
Glyceraldehyde-3-phosphate dehydrogenase | Glyceraldehyde 3-phosphate + Nicotinamide adenine dinucleotide + Phosphate <=> 3-Phospho-D-glyceroyl phosphate + H+ + Nicotinamide adenine dinucleotide - reduced | cytosol | 1.2.1.12, 1.2.1.59 | ALW85_RS01725 | -
Glucose-1-phosphate adenylyltransferase | ATP + D-Glucose 1-phosphate + H+ => ADPglucose + Diphosphate | cytosol | 2.7.7.27 | ALW85_RS10575 | -
Glycogen synthase (ADPGlc) | ADPglucose => ADP + Glycogen + H+ | cytosol | 2.4.1.21 | ALW85_RS11830 | -
1,4-alpha-glucan branching enzyme (glycogen -> bglycogen) | Glycogen => Branching glycogen | cytosol | 2.4.1.18 | ALW85_RS10570 | -
Glucose-6-phosphate isomerase | D-Glucose 6-phosphate <=> D-Fructose 6-phosphate | cytosol | 5.3.1.9 | ALW85_RS11825 | -
Phosphofructokinase | ATP + D-Fructose 6-phosphate => ADP + D-Fructose 1,6-bisphosphate + H+ | cytosol | 2.7.1.11 | ALW85_RS10065 | -
Fructose-bisphosphate aldolase | D-Fructose 1,6-bisphosphate <=> Dihydroxyacetone phosphate + Glyceraldehyde 3-phosphate | cytosol | 4.1.2.13 | ALW85_RS01710 | -
Triose-phosphate isomerase | Dihydroxyacetone phosphate <=> Glyceraldehyde 3-phosphate | cytosol | 5.3.1.1 | ALW85_RS09265 | -
Fructose-bisphosphatase | D-Fructose 1,6-bisphosphate + H2O => D-Fructose 6-phosphate + Phosphate | cytosol | 3.1.3.11 | ALW85_RS02755 | -